SRR22360846_bin.1 (ParkinsonLab/Chicken_microbiome): gamma-resorcylate degradation II
Organism: an organism or community that the file does not name
3 reactions and 1 gene.

reaction | equation | compartment | EC | gene rule | PMID
rxn02141_c0: 3-oxoadipate:NAD+ oxidoreductase | H+ + NADH + Maleylacetate → NAD + 3-Oxoadipate | cytosol | 1.3.1.32 | k141_73194_12481_11060 | -
rxn02142_c0: 3-oxoadipate:NADP+ oxidoreductase | H+ + NADPH + Maleylacetate → NADP + 3-Oxoadipate | cytosol | 1.3.1.32 | k141_73194_12481_11060 | -
rxn16086_c0: maleylacetate reductase | H+ + NADH + 5-Methylmaleylacetate → NAD + 2-Methyl-3-oxoadipate | cytosol | 1.3.1.32 | k141_73194_12481_11060 | -